Thiamine metabolism in an organism or community that the file does not name
Subsystem of Ochrobactrum_A_rhizosphaerae_MAG_01_testmultiplegenomes (TheMEMOLab/SalmonMicrobialGenomeAtlas_SMGA), a genome-scale metabolic model of an organism or community that the file does not name. It holds 8 reactions and 6 genes.
The model file names no subsystems; reactions are grouped by the subsystem or pathway that their identifiers have in BiGG, VMH, KEGG or MetaCyc, so a group may be only a fragment of its pathway.

reaction | equation | compartment | EC | gene rule | PMID
R_rxn00440: ATP thiamine diphosphotransferase | ATP + Thiamin → H+ + Thiamine diphosphate + AMP | cytosol | 2.7.6.2 | Ochrobactrum_A_rhizosphaerae_MAG_01__testmultiplegenomes.RAST.CDS.750 | -
R_rxn01537: Thiamin hydrolase | H2O + Thiamin → H+ + 4-Amino-5-hydroxymethyl-2-methylpyrimidine + 4-Methyl-5-(2-hydroxyethyl)-thiazole | cytosol | 3.5.99.2 | Ochrobactrum_A_rhizosphaerae_MAG_01__testmultiplegenomes.RAST.CDS.2720 | -
R_rxn02484: ATP 4 amino 5 hydroxymethyl 2 methylpyrimidine 5 phosphotransferase | ATP + 4-Amino-5-hydroxymethyl-2-methylpyrimidine → H+ + ADP + 4-Amino-2-methyl-5-phosphomethylpyrimidine | cytosol | 2.7.1.49 | Ochrobactrum_A_rhizosphaerae_MAG_01__testmultiplegenomes.RAST.CDS.2726 | -
R_rxn03108: ATP 4 amino 2 methyl 5 phosphomethylpyrimidine phosphotransferase | ATP + H+ + 4-Amino-2-methyl-5-phosphomethylpyrimidine → ADP + 2-Methyl-4-amino-5-hydroxymethylpyrimidine diphosphate | cytosol | 2.7.4.7 | Ochrobactrum_A_rhizosphaerae_MAG_01__testmultiplegenomes.RAST.CDS.2726 | -
R_rxn02305: 2 methyl 4 amino 5 hydroxymethylpyrimidine diphosphate 4 methyl 5 2 phosphoethyl thiazole 2 methyl 4 aminopyridine 5 methenyltransferase | 4-Methyl-5-(2-phosphoethyl)-thiazole + 2-Methyl-4-amino-5-hydroxymethylpyrimidine diphosphate → Diphosphate + Thiamin monophosphate | cytosol | 2.5.1.3 | Ochrobactrum_A_rhizosphaerae_MAG_01__testmultiplegenomes.RAST.CDS.2722 or Ochrobactrum_A_rhizosphaerae_MAG_01__testmultiplegenomes.RAST.CDS.1817 | -
R_rxn23042: thiamine phosphate diphosphorylase | 2 H+ + 2-Methyl-4-amino-5-hydroxymethylpyrimidine diphosphate + 2-(2-Carboxy-4-methylthiazol-5-yl)ethyl phosphate → Diphosphate + CO2 + Thiamin monophosphate | cytosol | 2.5.1.3 | Ochrobactrum_A_rhizosphaerae_MAG_01__testmultiplegenomes.RAST.CDS.2722 or Ochrobactrum_A_rhizosphaerae_MAG_01__testmultiplegenomes.RAST.CDS.1817 | -
R_rxn03909: 1 Deoxy D xylulose 5 phosphate pyruvate lyase carboxylating | H+ + Pyruvate + Glyceraldehyde 3-phosphate → CO2 + 1-deoxy-D-xylulose 5-phosphate | cytosol | 2.2.1.7 | unknown gene | -
R_rxn23045: glycine oxidase | O2 + Glycine → Hydrogen peroxide + imogly | cytosol | 1.4.3.19 | Ochrobactrum_A_rhizosphaerae_MAG_01__testmultiplegenomes.RAST.CDS.2725 | -